One subsystem of 2702.154 (emmamglass/Gardnerella_Pangenome), a genome-scale metabolic model of Gardnerella vaginalis: 40 reactions and 52 genes.
The model file names no subsystems; reactions are grouped by the subsystem or pathway that their identifiers have in BiGG, VMH, KEGG or MetaCyc, so a group may be only a fragment of its pathway.
Identifiers like gvg:HMPREF0421_20335 are KEGG genes, often of other species, which seem to stand in for this genome's matching genes.

- Phosphate -> UDP in the cytosol. Polyribonucleotide:Phosphate Uridylyltransferase (EC 2.7.7.8), encoded by gvg:HMPREF0421_20335.
- Phosphate -> CDP in the cytosol. Polyribonucleotide:Phosphate Cytidylyltransferase (EC 2.7.7.8), encoded by gvg:HMPREF0421_20335.
- CDP + trdrd <-> dCDP + H2O + trdox in the cytosol. 2'-Deoxycytidine diphosphate:oxidized-thioredoxin 2'-oxidoreductase (EC 1.17.4.1), encoded by gvh:HMPREF9231_0189 or gvg:HMPREF0421_21333 or mev:Metev_0772.
- ATP + H+ + dCMP <-> ADP + dCDP in the cytosol. Cytidylate Kinase (EC 2.7.4.14, 2.7.4.25), encoded by ske:Sked_19860.
- trdox + NADPH + H+ <-> trdrd + NADP in the cytosol. Thioredoxin Reductase (Nadph) (EC 1.6.4.5, 1.8.1.9), encoded by cmr:Cycma_1744 or tsm:ASU32_13775 or tvo:TVG1183005 or gvg:HMPREF0421_20118.
- UDP + trdrd <-> dUDP + H2O + trdox in the cytosol. 2'-Deoxyuridine 5'-diphosphate:oxidized-thioredoxin (EC 1.17.4.1), encoded by gvh:HMPREF9231_0189 or gvg:HMPREF0421_21333 or mev:Metev_0772.
- ATP + H+ + dUMP <-> ADP + dUDP in the cytosol. ATP:dUMP phosphotransferase (EC 2.7.4.4, 2.7.4.9), encoded by gvh:HMPREF9231_1283.
- ATP + CMP + H+ <-> ADP + CDP in the cytosol. Cytidylate Kinase (EC 2.7.4.14, 2.7.4.25), encoded by ske:Sked_19860.
- UppppU + H2O -> UTP + H+ + UMP in the cytosol. P1,P4-Bis(5'-Uridyl)-Tetraphosphate Uridylohydrolase (EC 3.6.1.17), encoded by pas:Pars_2202.
- H2O + ATP + L-Glutamine + UTP -> ADP + Phosphate + L-Glutamate + CTP + 2 H+ in the cytosol. CTP synthase (EC 6.3.4.2), encoded by gvg:HMPREF0421_21084.
- H2O + CTP + H+ <-> NH3 + UTP in the cytosol. CTP aminohydrolase (EC 3.5.4.13), encoded by gvg:HMPREF0421_20194.
- ATP + NH3 + UTP -> ADP + Phosphate + CTP + 2 H+ in the cytosol. Utp:Ammonia Ligase (Adp-Forming) (EC 6.3.4.2), encoded by gvg:HMPREF0421_21084.
- H2O + UMP -> Uridine + Phosphate in the cytosol. Rxnqt-4150 (EC 3.1.3.5), encoded by bih:BIP78_1623.
- H2O + H+ + Cytidine <-> NH3 + Uridine in the cytosol. Cytidine Deaminase (EC 3.5.4.5), encoded by gva:HMPREF0424_0498.
- Phosphate + Uridine <-> Uracil + Ribose 1-phosphate in the cytosol. Uridine:Phosphate Alpha-D-Ribosyltransferase (EC 2.4.2.2, 2.4.2.3), encoded by psyt:DSAG12_03462.
- Uracil + PRPP -> UMP + PPi + H+ in the cytosol. UMP diphosphorylase (EC 2.4.2.9), encoded by gvg:HMPREF0421_20089.
- ATP + H+ + UMP <-> ADP + UDP in the cytosol. Ump Kinase (EC 2.7.4.14, 2.7.4.22, 2.7.4.4), encoded by gvg:HMPREF0421_20809 or ske:Sked_19860.
- Phosphate + Deoxyuridine <-> Uracil + deoxyribose-1-phosphate in the cytosol. deoxyuridine:orthophosphate 2-deoxy-D-ribosyltransferase (EC 2.4.2.1, 2.4.2.23, 2.4.2.3), encoded by psyt:DSAG12_03462.
- PPi -> UTP in the cytosol. UTP:RNA uridylyltransferase (EC 2.7.7.48, 2.7.7.52, 2.7.7.6), encoded by gvh:HMPREF9231_0803 or gvg:HMPREF0421_21209 or gvg:HMPREF0421_21208 or gvg:HMPREF0421_21258.
- PPi -> CTP in the cytosol. Ctp:Rna Cytidylyltransferase (Dna-Directed) (EC 2.7.7.48, 2.7.7.6), encoded by gvh:HMPREF9231_0803 or gvg:HMPREF0421_21209 or gvg:HMPREF0421_21208 or gvg:HMPREF0421_21258.
- PPi -> dCTP in the cytosol. Deoxycytidine Triphosphate:Dna Deoxynucleotidyltransferase (Dna-Directed) (EC 2.7.7.7), encoded by sphd:HY78_02190 or gvg:HMPREF0421_21184 or hho:HydHO_0530 or gvh:HMPREF9231_0002 or sti:Sthe_0940 or gvg:HMPREF0421_20519 or gvh:HMPREF9231_0991 or rto:RTO_01860 or gvh:HMPREF9231_0826 or gvh:HMPREF9231_1282 or gvg:HMPREF0421_20044 or acg:AWM71_02820 or hcv:FTV88_1571.
- H2O + H+ + dCTP <-> NH3 + dUTP in the cytosol. Dctp Deaminase (EC 3.5.4.13), encoded by gvg:HMPREF0421_20194.
- dUTP + H2O -> dUMP + PPi + 2 H+ in the cytosol. Dutp Pyrophosphatase (EC 3.6.1.19, 3.6.1.23), encoded by cst:CLOST_0588 or gvg:HMPREF0421_20624 or gvh:HMPREF9231_1158.
- H2O + dUMP -> Deoxyuridine + Phosphate in the cytosol. 5'-Nucleotidase (Dump) (EC 3.1.3.5), encoded by bih:BIP78_1623.
- H2O + H+ + Deoxycytidine <-> NH3 + Deoxyuridine in the cytosol. Deoxycytidine aminohydrolase (EC 3.5.4.14, 3.5.4.5), encoded by gva:HMPREF0424_0498.
- 5-10-Methylenetetrahydrofolate + dUMP -> dTMP + Dihydrofolate in the cytosol. 5,10-Methylenetetrahydrofolate:dUMP C-methyltransferase (EC 2.1.1.45), encoded by gvg:HMPREF0421_20547.
- dTMP + H2O -> Thymidine + Phosphate in the cytosol. 5'-nucleotidase (dTMP) (EC 3.1.3.35, 3.1.3.5), encoded by bih:BIP78_1623.
- ATP + H+ + dTMP <-> dTDP + ADP in the cytosol. Thymidylate Kinase (EC 2.7.4.12, 2.7.4.13, 2.7.4.9), encoded by gvh:HMPREF9231_1283.
- PPi -> TTP in the cytosol. Deoxythymidine Triphosphate:Dna Deoxynucleotidyltransferase (Dna-Directed) (EC 2.7.7.7), encoded by sphd:HY78_02190 or gvg:HMPREF0421_21184 or hho:HydHO_0530 or gvh:HMPREF9231_0002 or sti:Sthe_0940 or gvg:HMPREF0421_20519 or gvh:HMPREF9231_0991 or rto:RTO_01860 or gvh:HMPREF9231_0826 or gvh:HMPREF9231_1282 or gvg:HMPREF0421_20044 or acg:AWM71_02820 or hcv:FTV88_1571.
- Pseudouridine + ATP <-> Pseudouridine 5'-phosphate + ADP + H+ in the cytosol. ATP:pseudouridine 5'-phosphotransferase (EC 2.7.1.83), encoded by gvg:HMPREF0421_21148.
- H2O + 2 ATP + L-Glutamine + H2CO3 -> 2 ADP + Phosphate + L-Glutamate + 2 H+ + Carbamoylphosphate in the cytosol. CARBPSYN-RXN (EC 6.3.5.5), encoded by haxi:HAALTHF_04080n or gvh:HMPREF9231_0806 or gvg:HMPREF0421_20757.
- Carbamoylphosphate + L-Aspartate -> N-Carbamoyl-L-aspartate + Phosphate + H+ in the cytosol. ASPCARBTRANS-RXN (EC 2.1.3.2), encoded by gvg:HMPREF0421_20748.
- H+ + N-Carbamoyl-L-aspartate <-> H2O + S-Dihydroorotate in the cytosol. Dihydroorotase (EC 3.5.2.3), encoded by gvg:HMPREF0421_20749.
- S-Dihydroorotate + Chinone <-> Orotate + Quinol in the cytosol. (S)-dihydroorotate:quinone oxidoreductase (EC 1.3.5.2), encoded by gvh:HMPREF9231_1161.
- PPi + H+ + Orotidylic acid <-> PRPP + Orotate in the cytosol. OPRT (EC 2.4.2.10), encoded by bla:BLA_0674 or gvh:HMPREF9231_0811.
- NAD + S-Dihydroorotate <-> NADH + H+ + Orotate in the cytosol. (S)-Dihydroorotate:Nad+ Oxidoreductase (EC 1.3.1.14, 1.3.3.2), encoded by gvg:HMPREF0421_20752.
- dCMP + H2O -> Deoxycytidine + Phosphate in the cytosol. 5'-Nucleotidase (Dcmp) (EC 3.1.3.-, 3.1.3.5), encoded by bih:BIP78_1623.
- H2O + CMP -> Cytidine + Phosphate in the cytosol. Cytidine-5'-Monophosphate Phosphohydrolase (EC 3.1.3.5, 3.1.3.91), encoded by bih:BIP78_1623.
- Orotidylic acid + H+ -> CO2 + UMP in the cytosol. ODCase (EC 4.1.1.23), encoded by gvg:HMPREF0421_20750 or gvh:HMPREF9231_0805.
- H2O + CMP <-> Cytosine + alpha-D-Ribose 5-phosphate in the cytosol. Cytidine-5'-Monophosphate Phosphoribohydrolase (EC 3.2.2.10), encoded by prag:EKN56_03970.

Genes: gvg:HMPREF0421_20335, cmr:Cycma_1744, tsm:ASU32_13775, tvo:TVG1183005, gvg:HMPREF0421_20118, gvg:HMPREF0421_20089, gvh:HMPREF9231_0189, gvg:HMPREF0421_21333, mev:Metev_0772, cst:CLOST_0588, gvg:HMPREF0421_20624, gvh:HMPREF9231_1158, pas:Pars_2202, gvh:HMPREF9231_0803, gvg:HMPREF0421_21209, gvg:HMPREF0421_21208, gvg:HMPREF0421_21258, sphd:HY78_02190, gvg:HMPREF0421_21184, hho:HydHO_0530, gvh:HMPREF9231_0002, sti:Sthe_0940, gvg:HMPREF0421_20519, gvh:HMPREF9231_0991, rto:RTO_01860, gvh:HMPREF9231_0826, gvh:HMPREF9231_1282, gvg:HMPREF0421_20044, acg:AWM71_02820, hcv:FTV88_1571, gvg:HMPREF0421_20748, gvg:HMPREF0421_21148, haxi:HAALTHF_04080n, gvh:HMPREF9231_0806, gvg:HMPREF0421_20757, bih:BIP78_1623, gvg:HMPREF0421_21084, gvh:HMPREF9231_1283, gva:HMPREF0424_0498, gvg:HMPREF0421_20809, ske:Sked_19860, gvg:HMPREF0421_20194, gvg:HMPREF0421_20750, gvh:HMPREF9231_0805, gvh:HMPREF9231_1161, bla:BLA_0674, gvh:HMPREF9231_0811, gvg:HMPREF0421_20749, gvg:HMPREF0421_20547, prag:EKN56_03970, psyt:DSAG12_03462, gvg:HMPREF0421_20752

Subsystem: Pyrimidine metabolism